fatty acid beta-oxidation VI (peroxisome) in an organism or community that the file does not name
Subsystem of agita_genomic (mishakula-group/Dechloromonas_agitata_GSM), a genome-scale metabolic model of an organism or community that the file does not name. It holds 64 reactions and 4 genes.

reaction | equation | compartment | EC | gene rule | PMID
HPHL: 3-Hydroxypropionyl-CoA hydro-lyase | 3-Hydroxypropanoyl-CoA-c0 ⇌ H2O-c0 + Acrylyl-CoA-c0 | cytosol | 4.2.1.17 | NZ_KI912532_1_2270378_2272243 | -
ECH_3hivcoa: 3-Hydroxyisopentyl-CoA hydro-lyase | 3-Hydroxyisovaleryl-CoA-c0 ⇌ H2O-c0 + H+-c0 + Dimethylacryloyl-CoA-c0 | cytosol | 4.2.1.17 | NZ_KI912532_1_2270378_2272243 | -
rxn07884_c0: 3-methylcrotonyl-CoA:acetyl-CoA C-acyltransferase | CoA-c0 + 5-Methyl-3-oxo-4-hexenoyl-CoA ⇌ H+-c0 + Acetyl-CoA-c0 + Dimethylacryloyl-CoA-c0 | cytosol | 2.3.1.16 | NZ_KI912532_1_2268105_2269373 | -
ACACT10m: acetyl-CoA:propanoyl-CoA 2-C-acetyltransferase | Acetyl-CoA-c0 + Propionyl-CoA-c0 ⇌ CoA-c0 + 2-Methylacetoacetyl-CoA-c0 | cytosol | 2.3.1.16 | NZ_KI912532_1_2268105_2269373 | -
3OXCOAT: Succinyl-CoA:acetyl-CoA C-acyltransferase | CoA-c0 + 3-Oxoadipyl-CoA-c0 → Acetyl-CoA-c0 + Succinyl-CoA-c0 | cytosol | 2.3.1.16 | NZ_KI912532_1_2268105_2269373 | -
ACACT2: butanoyl-CoA:acetyl-CoA C-butanoyltransferase | Acetyl-CoA-c0 + Butyryl-CoA-c0 ⇌ CoA-c0 + 3-Oxohexanoyl-CoA-c0 | cytosol | 2.3.1.16 | NZ_KI912532_1_2268105_2269373 | -
HACD2: (S)-hydroxyhexanoyl-CoA:NAD+ oxidoreductase | NAD-c0 + (S)-Hydroxyhexanoyl-CoA-c0 ⇌ H+-c0 + NADH-c0 + 3-Oxohexanoyl-CoA-c0 | cytosol | 1.1.1.35 | NZ_KI912532_1_2270363_2272231 | -
HACD7: (S)-3-Hydroxyhexadecanoyl-CoA:NAD+ oxidoreductase | NAD-c0 + (S)-3-Hydroxyhexadecanoyl-CoA-c0 ⇌ H+-c0 + NADH-c0 + 3-Oxopalmitoyl-CoA-c0 | cytosol | 1.1.1.35 | NZ_KI912532_1_2270363_2272231 | -
ACACT7m: myristoyl-CoA:acetylCoA C-myristoyltransferase | Acetyl-CoA-c0 + Myristoyl-CoA-c0 ⇌ CoA-c0 + 3-Oxopalmitoyl-CoA-c0 | cytosol | 2.3.1.16 | NZ_KI912532_1_2268105_2269373 | -
ACACT4m: Octanoyl-CoA:acetyl-CoA C-acyltransferase | Acetyl-CoA-c0 + Octanoyl-CoA-c0 ⇌ CoA-c0 + 3-Oxodecanoyl-CoA-c0 | cytosol | 2.3.1.16 | NZ_KI912532_1_2268105_2269373 | -
HACD4: (S)-hydroxydecanoyl-CoA:NAD+ oxidoreductase | NAD-c0 + (S)-Hydroxydecanoyl-CoA-c0 ⇌ H+-c0 + NADH-c0 + 3-Oxodecanoyl-CoA-c0 | cytosol | 1.1.1.35 | NZ_KI912532_1_2270363_2272231 | -
HACD5: (S)-3-hydroxydodecanoyl-CoA:NAD+ oxidoreductase | NAD-c0 + (S)-3-Hydroxydodecanoyl-CoA-c0 ⇌ H+-c0 + NADH-c0 + 3-Oxododecanoyl-CoA-c0 | cytosol | 1.1.1.35 | NZ_KI912532_1_2270363_2272231 | -
ACACT5r_1: Decanoyl-CoA:acetyl-CoA C-acyltransferase | Acetyl-CoA-c0 + Decanoyl-CoA-c0 ⇌ CoA-c0 + 3-Oxododecanoyl-CoA-c0 | cytosol | 2.3.1.16 | NZ_KI912532_1_2268105_2269373 | -
rxn03248_c0: Hexanoyl-CoA:acetyl-CoA C-acyltransferase | Acetyl-CoA-c0 + Hexanoyl-CoA ⇌ CoA-c0 + 3-Oxooctanoyl-CoA-c0 | cytosol | 2.3.1.16 | NZ_KI912532_1_2268105_2269373 | -
HACD3: (S)-hydroxyoctanoyl-CoA:NAD+ oxidoreductase | NAD-c0 + (S)-Hydroxyoctanoyl-CoA-c0 ⇌ H+-c0 + NADH-c0 + 3-Oxooctanoyl-CoA-c0 | cytosol | 1.1.1.35 | NZ_KI912532_1_2270363_2272231 | -
rxn03287_c0: 3alpha,7alpha,24-trihydroxy-5beta-cholestanoyl-CoA:NAD+ oxidoreductase | NAD-c0 + 3alpha,7alpha,24-Trihydroxy-5beta-cholestanoyl-CoA ⇌ H+-c0 + NADH-c0 + 3alpha,7alpha-Dihydroxy-5beta-24-oxocholestanoyl-CoA | cytosol | 1.1.1.35 | NZ_KI912532_1_2270363_2272231 | -
rxn03289_c0: 3alpha,7alpha,12alpha,24-tetrahydroxy-5beta-cholestanoyl-CoA:NAD+ oxidoreductase | NAD-c0 + 3alpha,7alpha,12alpha,24-Tetrahydroxy-5beta-cholestanoyl-CoA-c0 ⇌ H+-c0 + NADH-c0 + 3alpha,7alpha,12alpha-Trihydroxy-5beta-24-oxocholestanoyl-CoA | cytosol | 1.1.1.35 | NZ_KI912532_1_2270363_2272231 | -
rxn15495_c0: 3alpha,7alpha,12alpha,24-tetrahydroxy-5beta-cholestanoyl-CoA:NAD+ oxidoreductase | NAD-c0 + (24R,25R)-3alpha,7alpha,12alpha,24-Tetrahydroxy-5beta-cholestan-26- oyl-CoA ⇌ H+-c0 + NADH-c0 + 3alpha,7alpha,12alpha-Trihydroxy-5beta-24-oxocholestanoyl-CoA | cytosol | 1.1.1.35 | NZ_KI912532_1_2270363_2272231 | -
rxn03796_c0: rxn03796 | CoA-c0 + Benzoyl acetyl-CoA ⇌ H+-c0 + Acetyl-CoA-c0 + Benzoyl-CoA-c0 | cytosol | 2.3.1.16 | NZ_KI912532_1_2268105_2269373 | -
KATp: Acyl-CoA:acetyl-CoA C-acyltransferase | Acetyl-CoA-c0 + Acyl-CoA-c0 ⇌ CoA-c0 + 3-Oxoacyl-CoA-c0 | cytosol | 2.3.1.16 | NZ_KI912532_1_2268105_2269373 | -
HACDp: (3S)-3-Hydroxyacyl-CoA:NAD+ oxidoreductase | NAD-c0 + (S)-3-Hydroxyacyl-CoA-c0 ⇌ H+-c0 + NADH-c0 + 3-Oxoacyl-CoA-c0 | cytosol | 1.1.1.35 | NZ_KI912532_1_2270363_2272231 | -
rxn03860_c0: (3S)-3-Hydroxyacyl-CoA:NAD+ oxidoreductase | NAD-c0 + (Hydroxymethylphenyl)succinyl-CoA-c0 ⇌ H+-c0 + NADH-c0 + Benzoylsuccinyl-CoA | cytosol | 1.1.1.35 | NZ_KI912532_1_2270363_2272231 | -
HADPCOADH3: (S)-3-hydroxyacyl-CoA:NAD+ oxidoreductase | H+-c0 + NADH-c0 + 3-Oxoadipyl-CoA-c0 → NAD-c0 + (3S)-3-Hydroxyadipyl-CoA-c0 | cytosol | 1.1.1.35 | NZ_KI912532_1_2270363_2272231 | -
rxn04751_c0: (3S)-3-hydroxyacyl-CoA hydro-lyase | H2O-c0 + 5-Carboxy-2-pentenoyl-CoA ⇌ H+-c0 + (3S)-3-Hydroxyadipyl-CoA-c0 | cytosol | 4.2.1.17 | NZ_KI912532_1_2270378_2272243 | -
HACD6: (S)-3-Hydroxytetradecanoyl-CoA:NAD+ oxidoreductase | H+-c0 + NADH-c0 + 3-Oxotetradecanoyl-CoA-c0 → NAD-c0 + (S)-3-Hydroxytetradecanoyl-CoA-c0 | cytosol | 1.1.1.35 | NZ_KI912532_1_2270363_2272231 | -
ECOAH6: (S)-3-Hydroxytetradecanoyl-CoA hydro-lyase | (S)-3-Hydroxytetradecanoyl-CoA-c0 ⇌ H2O-c0 + (2E)-Tetradecenoyl-CoA-c0 | cytosol | 4.2.1.17 | NZ_KI912532_1_2270378_2272243 | -
ECOAH5: (S)-3-Hydroxydodecanoyl-CoA hydro-lyase | (S)-3-Hydroxydodecanoyl-CoA-c0 ⇌ H2O-c0 + (2E)-Dodecenoyl-CoA-c0 | cytosol | 4.2.1.17 | NZ_KI912532_1_2270378_2272243 | -
ECOAH9ir: (2S,3S)-3-Hydroxy-2-methylbutanoyl-CoA hydro-liase | 2-methyl-3-hydroxy-butyryl-CoA-c0 ⇌ H2O-c0 + Tiglyl-CoA-c0 | cytosol | 4.2.1.17 | NZ_KI912532_1_2270378_2272243 | -
rxn13450_c0: Enoyl-CoA-hydratase-1 | H2O-c0 + H+-c0 + Tiglyl-CoA-c0 ⇌ 3-Hydroxy-2-methyl-butyryl-CoA | cytosol | 4.2.1.17 | NZ_KI912532_1_2270378_2272243 | -
rxn02949_c0: (S)-3-Hydroxyisobutyryl-CoA hydro-lyase | H2O-c0 + Methacrylyl-CoA-c0 ⇌ (S)-3-Hydroxyisobutyryl-CoA-c0 | cytosol | 4.2.1.17 | NZ_KI912532_1_2270378_2272243 | -
ECOAH7: (S)-3-Hydroxyhexadecanoyl-CoA hydro-lyase | (S)-3-Hydroxyhexadecanoyl-CoA-c0 ⇌ H2O-c0 + (2E)-Hexadecenoyl-CoA-c0 | cytosol | 4.2.1.17 | NZ_KI912532_1_2270378_2272243 | -
ECOAH4: (S)-Hydroxydecanoyl-CoA hydro-lyase | (S)-Hydroxydecanoyl-CoA-c0 ⇌ H2O-c0 + (2E)-Decenoyl-CoA-c0 | cytosol | 4.2.1.17 | NZ_KI912532_1_2270378_2272243 | -
ECOAH3: (S)-Hydroxyoctanoyl-CoA hydro-lyase | (S)-Hydroxyoctanoyl-CoA-c0 ⇌ H2O-c0 + (2E)-Octenoyl-CoA-c0 | cytosol | 4.2.1.17 | NZ_KI912532_1_2270378_2272243 | -
ECOAH2: (S)-Hydroxyhexanoyl-CoA hydro-lyase | (S)-Hydroxyhexanoyl-CoA-c0 ⇌ H2O-c0 + (2E)-Hexenoyl-CoA-c0 | cytosol | 4.2.1.17 | NZ_KI912532_1_2270378_2272243 | -
rxn04274_c0: cis-2-Methyl-5-isopropylhexa-2,5-dienoyl-CoA hydro-lyase | H2O-c0 + cis-2-Methyl-5-isopropylhexa-2,5-dienoyl-CoA ⇌ 3-Hydroxy-2,6-dimethyl-5-methylene-heptanoyl-CoA | cytosol | 4.2.1.17 | NZ_KI912532_1_2270378_2272243 | -
rxn04275_c0: trans-2-Methyl-5-isopropylhexa-2,5-dienoyl-CoA hydro-lyase | H2O-c0 + trans-2-Methyl-5-isopropylhexa-2,5-dienoyl-CoA ⇌ 3-Hydroxy-2,6-dimethyl-5-methylene-heptanoyl-CoA | cytosol | 4.2.1.17 | NZ_KI912532_1_2270378_2272243 | -
rxn06216_c0: (3S)-3-Hydroxyacyl-CoA hydro-lyase | (S)-3-Hydroxyacyl-CoA-c0 ⇌ H2O-c0 + trans-2-Enoyl-CoA | cytosol | 4.2.1.17 | NZ_KI912532_1_2270378_2272243 | -
rxn06347_c0: (3R)-3-Hydroxyacyl-CoA hydro-lyase | (R)-3-Hydroxyacyl-CoA ⇌ H2O-c0 + cis-2,3-Dehydroacyl-CoA | cytosol | 4.2.1.17 | NZ_KI912532_1_2270378_2272243 | -
rxn07679_c0: rxn07679 | 3-Hydroxy-OPC8-CoA ⇌ H2O-c0 + trans-2-Enoyl-OPC8-CoA | cytosol | 4.2.1.17 | NZ_KI912532_1_2270378_2272243 | -
rxn07683_c0: rxn07683 | 3-Hydroxy-OPC6-CoA ⇌ H2O-c0 + trans-2-Enoyl-OPC6-CoA | cytosol | 4.2.1.17 | NZ_KI912532_1_2270378_2272243 | -
rxn07687_c0: rxn07687 | 3-Hydroxy-OPC4-CoA ⇌ H2O-c0 + trans-2-Enoyl-OPC4-CoA | cytosol | 4.2.1.17 | NZ_KI912532_1_2270378_2272243 | -
rxn07882_c0: 3-hydroxy-5-methylhex-4-enoyl-CoA hydro-lyase | H2O-c0 + (2E)-5-Methylhexa-2,4-dienoyl-CoA ⇌ 3-Hydroxy-5-methylhex-4-enoyl-CoA | cytosol | 4.2.1.17 | NZ_KI912532_1_2270378_2272243 | -
rxn07883_c0: 3-hydroxy-5-methylhex-4-enoyl-CoA:NAD+ oxidoreductase | NAD-c0 + 3-Hydroxy-5-methylhex-4-enoyl-CoA ⇌ H+-c0 + NADH-c0 + 5-Methyl-3-oxo-4-hexenoyl-CoA | cytosol | 1.1.1.35 | NZ_KI912532_1_2270363_2272231 | -
rxn07680_c0: rxn07680 | NAD-c0 + 3-Hydroxy-OPC8-CoA ⇌ H+-c0 + NADH-c0 + 3-Oxo-OPC8-CoA | cytosol | 1.1.1.35 | NZ_KI912532_1_2270363_2272231 | -
rxn07681_c0: rxn07681 | Acetyl-CoA-c0 + OPC6-CoA ⇌ CoA-c0 + 3-Oxo-OPC8-CoA | cytosol | 2.3.1.16 | NZ_KI912532_1_2268105_2269373 | -
ACACT6m: Lauroyl-CoA:acetyl-CoA C-acyltransferase | Acetyl-CoA-c0 + Lauroyl-CoA-c0 ⇌ CoA-c0 + 3-Oxotetradecanoyl-CoA-c0 | cytosol | 2.3.1.16 | NZ_KI912532_1_2268105_2269373 | -
rxn07685_c0: rxn07685 | Acetyl-CoA-c0 + OPC4-CoA ⇌ CoA-c0 + 3-Oxo-OPC6-CoA | cytosol | 2.3.1.16 | NZ_KI912532_1_2268105_2269373 | -
rxn07689_c0: rxn07689 | Acetyl-CoA-c0 + (+)-7-Isojasmonic acid CoA ⇌ CoA-c0 + 3-Oxo-OPC4-CoA | cytosol | 2.3.1.16 | NZ_KI912532_1_2268105_2269373 | -
rxn07727_c0: rxn07727 | Acetyl-CoA-c0 + (4Z,7Z,10Z,13Z,16Z,19Z)-Docosahexaenoyl-CoA ⇌ CoA-c0 + (6Z,9Z,12Z,15Z,18Z,21Z)-3-Oxotetracosahexa-6,9,12,15,18,21-enoyl-CoA | cytosol | 2.3.1.16 | NZ_KI912532_1_2268105_2269373 | -
rxn07743_c0: rxn07743 | Acetyl-CoA-c0 + (4Z,7Z,10Z,13Z,16Z)-Docosapentaenoyl-CoA ⇌ CoA-c0 + (6Z,9Z,12Z,15Z,18Z)-3-Oxotetracosapenta-6,9,12,15,18-enoyl-CoA | cytosol | 2.3.1.16 | NZ_KI912532_1_2268105_2269373 | -
rxn07880_c0: 7-methyl-3-oxo-6-octenoyl-CoA:acetyl-CoA C-acyltransferase | CoA-c0 + 7-Methyl-3-oxo-6-octenoyl-CoA ⇌ Acetyl-CoA-c0 + 5-Methylhex-4-enoyl-CoA | cytosol | 2.3.1.16 | NZ_KI912532_1_2268105_2269373 | -
rxn08767_c0: 3-ketoacyl-CoA thiolase | CoA-c0 + 3-Oxostearoyl-CoA-c0 → H+-c0 + Acetyl-CoA-c0 + Palmitoyl-CoA-c0 | cytosol | 2.3.1.16 | NZ_KI912532_1_2268105_2269373 | -
rxn07684_c0: rxn07684 | NAD-c0 + 3-Hydroxy-OPC6-CoA ⇌ H+-c0 + NADH-c0 + 3-Oxo-OPC6-CoA | cytosol | 1.1.1.35 | NZ_KI912532_1_2270363_2272231 | -
rxn07688_c0: rxn07688 | NAD-c0 + 3-Hydroxy-OPC4-CoA ⇌ H+-c0 + NADH-c0 + 3-Oxo-OPC4-CoA | cytosol | 1.1.1.35 | NZ_KI912532_1_2270363_2272231 | -
rxn09475_c0: acyl-CoA oxidase (octadecanoyl-CoA), peroxisomal | H+-c0 + O2-c0 + strcoa-c0 → H2O2-c0 + (2E)-Octadecenoyl-CoA-c0 | cytosol | 1.3.3.6 | NZ_KI912532_1_343137_344297 | -
rxn08413_c0: 3-hydroxyacyl-CoA dehydratase (3-hydroxyoctadecanoyl-CoA) | (S)-3-Hydroxyoctadecanoyl-CoA-c0 ⇌ H2O-c0 + (2E)-Octadecenoyl-CoA-c0 | cytosol | 4.2.1.17 | NZ_KI912532_1_2270378_2272243 | -
rxn11152_c0: Enoyl-CoA hydratase | H2O-c0 + H+-c0 + Methacrylyl-CoA-c0 ⇌ 3-Hydroxyisobutyryl-CoA | cytosol | 4.2.1.17 | NZ_KI912532_1_2270378_2272243 | -
rxn15510_c0: 3-Hydroxy-2-methylpropanoate:NAD+ oxidoreductase | NAD-c0 + (2R)-3-hydroxy-2-methylpropanoate ⇌ H+-c0 + NADH-c0 + (S)-Methylmalonate semialdehyde-c0 | cytosol | 1.1.1.35 | NZ_KI912532_1_2270363_2272231 | -
rxn09476_c0: acyl-CoA oxidase (hexadecanoyl-CoA), peroxisomal | O2-c0 + Palmitoyl-CoA-c0 → H2O2-c0 + (2E)-Hexadecenoyl-CoA-c0 | cytosol | 1.3.3.6 | NZ_KI912532_1_343137_344297 | -
HACD1: (S)-3-Hydroxybutanoyl-CoA:NAD+ oxidoreductase | NAD-c0 + (S)-3-Hydroxybutyryl-CoA-c0 → H+-c0 + NADH-c0 + Acetoacetyl-CoA-c0 | cytosol | 1.1.1.35 | NZ_KI912532_1_2270363_2272231 | - Closed in the default model.
rxn08700_c0: 3-hydroxyacyl-CoA dehydrogenase (3-oxooctadecanoyl-CoA) | NAD-c0 + (S)-3-Hydroxyoctadecanoyl-CoA-c0 → H+-c0 + NADH-c0 + 3-Oxostearoyl-CoA-c0 | cytosol | 1.1.1.35 | NZ_KI912532_1_2270363_2272231 | -
rxn09477_c0: acyl-CoA oxidase | O2-c0 + Myristoyl-CoA-c0 → H2O2-c0 + (2E)-Tetradecenoyl-CoA-c0 | cytosol | 1.3.3.6 | NZ_KI912532_1_343137_344297 | -
rxn09478_c0: acyl-CoA oxidase (dodecanoyl-CoA), peroxisomal | O2-c0 + Lauroyl-CoA-c0 → H2O2-c0 + (2E)-Dodecenoyl-CoA-c0 | cytosol | 1.3.3.6 | NZ_KI912532_1_343137_344297 | -
rxn09479_c0: acyl-CoA oxidase (decanoyl-CoA), peroxisomal | O2-c0 + Decanoyl-CoA-c0 → H2O2-c0 + (2E)-Decenoyl-CoA-c0 | cytosol | 1.3.3.6 | NZ_KI912532_1_343137_344297 | -

Genes: NZ_KI912532_1_2268105_2269373, NZ_KI912532_1_2270363_2272231, NZ_KI912532_1_2270378_2272243, NZ_KI912532_1_343137_344297